Citric Acid Cycle in Lactobacillus mindensis DSM 14500
Subsystem of EMBL GEMs Lactobacillus mindensis DSM 14500, a genome-scale metabolic model of Lactobacillus mindensis DSM 14500. It holds 5 reactions and 5 genes.
The model file names no subsystems; reactions are grouped by the subsystem or pathway that their identifiers have in BiGG, VMH, KEGG or MetaCyc, so a group may be only a fragment of its pathway.

reaction | equation | compartment | EC | gene rule | PMID
AKGDb: Oxoglutarate dehydrogenase (dihydrolipoamide S-succinyltransferase) | CoA + S Succinyldihydrolipoamide => Succinyl-CoA + Dihydrolipoamide | cytosol | 2.3.1.61 | - | -
SUCOAS: Succinyl-CoA synthetase (ADP-forming) | ATP + CoA + Succinate <=> ADP + Phosphate + Succinyl-CoA | cytosol | 6.2.1.5 | - | -
CITL: Citrate lyase | Citrate => Acetate + Oxaloacetate | cytosol | 4.1.3.6 | WP_057888751.1 and WP_057888752.1 and WP_057888753.1 | -
MDH: Malate dehydrogenase | L-Malate + NAD+ <=> H+ + NADH + Oxaloacetate | cytosol | 1.1.1.37 | WP_057887983.1 | -
FUM: Fumarase | Fumarate + H2O <=> L-Malate | cytosol | 4.2.1.2 | WP_057888203.1 | -

Genes: WP_057888751.1, WP_057888752.1, WP_057888753.1, WP_057888203.1, WP_057887983.1